A KEGG organism pathway
Organism: Mycobacterium avium subsp. paratuberculosis MAP4 (Prokaryotes > Bacteria > Actinomycetota > Mycobacterium)
The steps and any description are KEGG's general ones. This genome's genes are matched to them by orthology.
Only part of this genome's gene assignments is listed here.

Genes
- MAP4_0430: preprotein translocase SecA [K03070; EC 7.4.2.8]
- MAP4_2305: preprotein translocase ATPase secA2 [K03070; EC 7.4.2.8]
- MAP4_2813: preprotein translocase subunit SecD [K03072]
- MAP4_4235: preprotein translocase subunit SecE [K03073]
- MAP4_2812: preprotein translocase subunit SecF [K03074]
- MAP4_2686: preprotein translocase subunit SecG [K03075]
- MAP4_4323: preprotein translocase subunit SecY [K03076]
- MAP4_0819: signal recognition particle protein Ffh [K03106; EC 3.6.5.4]
- MAP4_0813: fused signal recognition particle receptor [K03110]
- MAP4_1998: sec-independent protein translocase protein TatA [K03116]
- MAP4_1266: sec-independent protein translocase protein TatB [K03117]
- MAP4_1999: sec-independent protein translocase protein TatC [K03118]
- MAP4_2814: preprotein translocase subunit YajC [K03210]
- MAP4_4473: YidC/Oxa1 family membrane protein insertase [K03217]

Name of this pathway: Bacterial secretion system - Mycobacterium avium subsp. paratuberculosis MAP4
KEGG pathway mao03070
Class: Environmental Information Processing > Membrane transport
